One subsystem of output_orthofinder_from_HS (PaulineGHG/aucomana), a genome-scale metabolic model of an organism or community that the file does not name: 9 reactions and 18 genes.

1. phosphopyruvate hydratase
   2-phospho-D-glycerate <=> H2O + phosphoenolpyruvate  (cytosol)
   Genes: ECIAI1_2887

2. fructose-bisphosphate aldolase, class II family
   β-D-fructose 1,6-bisphosphate <=> glycerone phosphate + D-glyceraldehyde 3-phosphate  (cytosol)
   Genes: (ECIAI1_3045) or (ECIAI1_2171) or (ECIAI1_1836)

3. triosephosphate isomerase
   D-glyceraldehyde 3-phosphate <=> glycerone phosphate  (cytosol)
   Genes: ECIAI1_4124

4. glyceraldehyde-3-phosphate dehydrogenase (phosphorylating)
   D-glyceraldehyde 3-phosphate + phosphate + NAD+ <=> 3-phospho-D-glyceroyl phosphate + NADH + H+  (cytosol)
   Genes: (ECIAI1_1411) or (ECIAI1_1843)

5. phosphoglycerate kinase
   3-phospho-D-glycerate + ATP <=> 3-phospho-D-glyceroyl phosphate + ADP  (cytosol)
   Genes: ECIAI1_3046

6. fructose-1,6-bisphosphatase
   β-D-fructose 1,6-bisphosphate + H2O => phosphate + β-D-fructofuranose 6-phosphate  (cytosol)
   Genes: (ECIAI1_3055) or (ECIAI1_0734) or (ECIAI1_4464) or (ECIAI1_4130)

7. glucose-6-phosphate isomerase
   D-glucopyranose 6-phosphate <=> β-D-fructofuranose 6-phosphate  (cytosol)
   Genes: ECIAI1_4250

8. malate dehydrogenase (oxaloacetate-decarboxylating)
   (S)-malate + NAD+ <=> oxaloacetate + NADH + H+  (cytosol)
   Genes: (ECIAI1_3378) or (ECIAI1_0839) or (ECIAI1_1483)

9. 2,3-bisphosphoglycerate-dependent phosphoglycerate mutase
   2-phospho-D-glycerate <=> 3-phospho-D-glycerate  (cytosol)
   Genes: (ECIAI1_3785) or (ECIAI1_0723)

Genes: ECIAI1_2887, ECIAI1_3045, ECIAI1_2171, ECIAI1_1836, ECIAI1_3055, ECIAI1_0734, ECIAI1_4464, ECIAI1_4130, ECIAI1_1411, ECIAI1_1843, ECIAI1_3378, ECIAI1_0839, ECIAI1_1483, ECIAI1_4250, ECIAI1_3046, ECIAI1_3785, ECIAI1_0723, ECIAI1_4124

Subsystem: gluconeogenesis III